Vitamins and Cofactor Biosynthesis in Prevotella shahii DSM 15611 JCM 12083
Subsystem of EMBL GEMs Prevotella shahii DSM 15611 JCM 12083, a genome-scale metabolic model of Prevotella shahii DSM 15611 JCM 12083. It holds 4 reactions and 3 genes.
The model file names no subsystems; reactions are grouped by the subsystem or pathway that their identifiers have in BiGG, VMH, KEGG or MetaCyc, so a group may be only a fragment of its pathway.

reaction | equation | compartment | EC | gene rule | PMID
CPPPGOAN2: Oxygen Independent coproporphyrinogen-III oxidase | 2 S-Adenosyl-L-methionine + Coproporphyrinogen III + 2 NADPH + 2 Ferredoxin (oxidized form 4:2) → 2 CO2 + 2 5'-Deoxyadenosine + 2 H+ + 2 L-Methionine + 2 NADP+ + Protoporphyrinogen IX + 2 Ferredoxin (reduced form 4:2) | cytosol | - | WP_025815106.1 | -
PPPGO4: Protoporphyrinogen oxidase (anaerobic, FAD) | 3 FAD + Protoporphyrinogen IX → 3 FADH2 + Protoporphyrin | cytosol | - | WP_025817768.1 | -
MTHFR: 5,10-methylenetetrahydrofolate reductase (FADH2) | FADH2 + H+ + 5,10-Methylenetetrahydrofolate → 5-Methyltetrahydrofolate + FAD | cytosol | 1.7.99.5 | - | -
PPNCL: Phosphopantothenate-cysteine ligase | D-4'-Phosphopantothenate + CTP + L-Cysteine → N-((R)-4-Phosphopantothenoyl)-L-cysteine + CDP + H+ + Phosphate | cytosol | 6.3.2.5 | WP_025815491.1 | -